O-Antigen nucleotide sugar biosynthesis - Escherichia coli O78:H11:K80 H10407 (ETEC)
KEGG pathway elh00541
Organism: Escherichia coli O78:H11:K80 H10407 (ETEC) (Prokaryotes > Bacteria > Enterobacteria > Escherichia)
Derived from the reference map by orthology, which does not show that the pathway is active here.
Class: Metabolism > Glycan biosynthesis and metabolism

Und-P-alpha-L-Ara4N biosynthesis, UDP-Glc => UDP-L-Ara4FN => Und-P-alpha-L-Ara4N (module M00761, complete in this genome)
1) UDP-glucose => UDP-glucuronate. UDP-glucose + H2O + 2 NAD+ <=> UDP-glucuronate + 2 NADH + 2 H+ (R00286, EC 1.1.1.22). Catalysed by UDPglucose 6-dehydrogenase: ETEC_2172.
2) UDP-glucuronate => UDP-L-Ara4O. UDP-glucuronate + NAD+ <=> UDP-L-Ara4O + CO2 + NADH + H+ (R07658, EC 1.1.1.305). Catalysed by UDP-4-amino-4-deoxy-L-arabinose formyltransferase / UDP-glucuronic acid dehydrogenase (UDP-4-keto-hexauronic acid decarboxylating): ETEC_2389.
3) UDP-L-Ara4O => UDP-L-Ara4N. UDP-L-Ara4O + L-Glutamate <=> UDP-L-Ara4N + 2-Oxoglutarate (R07659, EC 2.6.1.87). Catalysed by UDP-4-amino-4-deoxy-L-arabinose-oxoglutarate aminotransferase: ETEC_2387.
4) UDP-L-Ara4N => UDP-L-Ara4FN. 10-Formyltetrahydrofolate + UDP-L-Ara4N <=> Tetrahydrofolate + UDP-L-Ara4FN (R07660, EC 2.1.2.13). Catalysed by UDP-4-amino-4-deoxy-L-arabinose formyltransferase / UDP-glucuronic acid dehydrogenase (UDP-4-keto-hexauronic acid decarboxylating): ETEC_2389.
5) UDP-L-Ara4FN => Undecaprenyl phosphate alpha-L-Ara4FN. UDP-L-Ara4FN + di-trans,poly-cis-Undecaprenyl phosphate <=> Undecaprenyl phosphate alpha-L-Ara4FN + UDP (R07661, EC 2.4.2.53). Catalysed by undecaprenyl-phosphate 4-deoxy-4-formamido-L-arabinose transferase: ETEC_2388.
6) Undecaprenyl phosphate alpha-L-Ara4FN => Undecaprenyl phosphate alpha-L-Ara4N. Undecaprenyl phosphate alpha-L-Ara4FN + H2O <=> Undecaprenyl phosphate alpha-L-Ara4N + Formate (R07662, EC 3.5.1.-). Catalysed by undecaprenyl phosphate-alpha-L-ara4FN deformylase: ETEC_2390.

ADP-LDmanHep biosynthesis, sedoheptulose-7P => ADP-LDmanHep (module M00064, complete in this genome)
1) Sedoheptulose 7-phosphate <=> D-glycero-beta-D-manno-Heptose 7-phosphate (R05645, EC 5.3.1.28). Catalysed by D-sedoheptulose 7-phosphate isomerase: ETEC_0247.
2) D-glycero-beta-D-manno-Heptose 7-phosphate => D-glycero-beta-D-manno-Heptose 1,7-bisphosphate. ATP + D-glycero-beta-D-manno-Heptose 7-phosphate <=> ADP + D-glycero-beta-D-manno-Heptose 1,7-bisphosphate (R05646, EC 2.7.1.167). Catalysed by D-beta-D-heptose 7-phosphate kinase / D-beta-D-heptose 1-phosphate adenosyltransferase: ETEC_3323.
3) D-glycero-beta-D-manno-Heptose 1,7-bisphosphate => D-glycero-beta-D-manno-Heptose 1-phosphate. D-glycero-beta-D-manno-Heptose 1,7-bisphosphate + H2O <=> D-glycero-beta-D-manno-Heptose 1-phosphate + Orthophosphate (R05647, EC 3.1.3.82). Catalysed by D-glycero-D-manno-heptose 1,7-bisphosphate phosphatase: ETEC_0196.
4) D-glycero-beta-D-manno-Heptose 1-phosphate => ADP-D-glycero-beta-D-manno-heptose. ATP + D-glycero-beta-D-manno-Heptose 1-phosphate <=> Diphosphate + ADP-D-glycero-beta-D-manno-heptose (R05644, EC 2.7.7.70). Catalysed by D-beta-D-heptose 7-phosphate kinase / D-beta-D-heptose 1-phosphate adenosyltransferase: ETEC_3323.
5) ADP-D-glycero-beta-D-manno-heptose <=> ADP-L-glycero-beta-D-manno-heptose (R05176, EC 5.1.3.20). Catalysed by ADP-L-glycero-D-manno-heptose 6-epimerase: ETEC_3862.

CMP-KDO biosynthesis, ribulose-5P => CMP-KDO (module M00063, complete in this genome)
1) D-Ribulose 5-phosphate <=> D-Arabinose 5-phosphate. D-Arabinose 5-phosphate <=> D-Ribulose 5-phosphate (R01530, EC 5.3.1.13). Catalysed by arabinose-5-phosphate isomerase: ETEC_3462.
2) D-Arabinose 5-phosphate => 3-Deoxy-D-manno-octulosonate 8-phosphate. 3-Deoxy-D-manno-octulosonate 8-phosphate + Orthophosphate <=> Phosphoenolpyruvate + D-Arabinose 5-phosphate + H2O (R03254, EC 2.5.1.55). Catalysed by 2-dehydro-3-deoxyphosphooctonate aldolase (KDO 8-P synthase): ETEC_1319.
3) 3-Deoxy-D-manno-octulosonate 8-phosphate => 3-Deoxy-D-manno-octulosonate. 3-Deoxy-D-manno-octulosonate 8-phosphate + H2O <=> 3-Deoxy-D-manno-octulosonate + Orthophosphate (R03350, EC 3.1.3.45). Catalysed by 3-deoxy-D-manno-octulosonate 8-phosphate phosphatase (KDO 8-P phosphatase): ETEC_3463.
4) 3-Deoxy-D-manno-octulosonate => CMP-3-deoxy-D-manno-octulosonate. CTP + 3-Deoxy-D-manno-octulosonate <=> Diphosphate + CMP-3-deoxy-D-manno-octulosonate (R03351, EC 2.7.7.38). Catalysed by 3-deoxy-manno-octulosonate cytidylyltransferase (CMP-KDO synthetase): ETEC_0986.

dTDP-D-Fuc4NAc biosynthesis, Glc-1P => dTDP-D-Fuc4NAc (module M01025, complete in this genome)
1) D-Glucose 1-phosphate => dTDP-glucose. dTTP + D-Glucose 1-phosphate <=> Diphosphate + dTDP-glucose (R02328, EC 2.7.7.24). Catalysed by glucose-1-phosphate thymidylyltransferase: ETEC_4071.
2) dTDP-glucose => dTDP-4-oxo-6-deoxy-D-glucose. dTDP-glucose <=> dTDP-4-oxo-6-deoxy-D-glucose + H2O (R06513, EC 4.2.1.46). Catalysed by dTDP-glucose 4,6-dehydratase: ETEC_4070.
3) dTDP-4-oxo-6-deoxy-D-glucose => dTDP-4-amino-4,6-dideoxy-D-galactose. dTDP-4-amino-4,6-dideoxy-D-galactose + 2-Oxoglutarate <=> dTDP-4-oxo-6-deoxy-D-glucose + L-Glutamate (R04438, EC 2.6.1.59). Catalysed by dTDP-4-amino-4,6-dideoxygalactose transaminase: ETEC_4073.
4) dTDP-4-amino-4,6-dideoxy-D-galactose => dTDP-4-acetamido-4,6-dideoxy-alpha-D-galactose. Acetyl-CoA + dTDP-4-amino-4,6-dideoxy-D-galactose <=> CoA + dTDP-4-acetamido-4,6-dideoxy-alpha-D-galactose (R10142, EC 2.3.1.210). Catalysed by dTDP-4-amino-4,6-dideoxy-D-galactose acyltransferase: ETEC_4072.

GDP-L-Fuc biosynthesis, GDP-Man => GDP-L-Fuc (module M01016, complete in this genome)
1) GDP-mannose => GDP-4-dehydro-6-deoxy-D-mannose. GDP-mannose <=> GDP-4-dehydro-6-deoxy-D-mannose + H2O (R00888, EC 4.2.1.47). Catalysed by GDPmannose 4,6-dehydratase: ETEC_2196.
2) GDP-4-dehydro-6-deoxy-D-mannose => GDP-L-fucose. GDP-L-fucose + NADP+ <=> GDP-4-dehydro-6-deoxy-D-mannose + NADPH + H+ (R05692, EC 1.1.1.271). Catalysed by GDP-L-fucose synthase: ETEC_2195.

UDP-ManNAcA biosynthesis, UDP-GlcNAc => UDP-ManNAcA (module M01014, complete in this genome)
1) UDP-N-acetyl-alpha-D-glucosamine <=> UDP-N-acetyl-D-mannosamine (R00420, EC 5.1.3.14). Catalysed by UDP-N-acetylglucosamine 2-epimerase (non-hydrolysing): ETEC_4068.
2) UDP-N-acetyl-D-mannosamine => UDP-N-acetyl-D-mannosaminouronate. UDP-N-acetyl-D-mannosamine + 2 NAD+ + H2O <=> UDP-N-acetyl-D-mannosaminouronate + 2 NADH + 2 H+ (R03317, EC 1.1.1.336). Catalysed by UDP-N-acetyl-D-mannosaminuronic acid dehydrogenase: ETEC_4069.

GDP-DDmanHep biosynthesis, sedoheptulose-7P => GDP-DDmanHep (module M01028, partly present)
1) Sedoheptulose 7-phosphate <=> D-glycero-alpha-D-manno-Heptose 7-phosphate (R09769, EC 5.3.1.28). Catalysed by D-sedoheptulose 7-phosphate isomerase: ETEC_0247.
2) D-glycero-alpha-D-manno-Heptose 7-phosphate => D-glycero-alpha-D-manno-Heptose 1,7-bisphosphate. Reaction R09770. No gene is listed for this step.
3) D-glycero-alpha-D-manno-Heptose 1,7-bisphosphate => D-glycero-alpha-D-manno-Heptose 1-phosphate. D-glycero-alpha-D-manno-Heptose 1,7-bisphosphate + H2O <=> D-glycero-alpha-D-manno-Heptose 1-phosphate + Orthophosphate (R09771, EC 3.1.3.83). Catalysed by D-glycero-D-manno-heptose 1,7-bisphosphate phosphatase: ETEC_0196.
4) D-glycero-alpha-D-manno-Heptose 1-phosphate => GDP-D-glycero-alpha-D-manno-heptose. Reaction R09772. No gene is listed for this step.

Further reactions
* N-Acetyl-D-mannosamine => N-Acetyl-D-mannosamine 6-phosphate. ATP + N-Acetyl-D-mannosamine <=> ADP + N-Acetyl-D-mannosamine 6-phosphate (R02705, EC 2.7.1.60). Catalysed by N-acylmannosamine kinase: ETEC_3483.
* D-Mannose 1-phosphate <=> GDP-mannose. GTP + D-Mannose 1-phosphate <=> Diphosphate + GDP-mannose (R00885, EC 2.7.7.13). Catalysed by mannose-1-phosphate guanylyltransferase: ETEC_2182, ETEC_2192.
* N-Acetylneuraminate => N-Acetyl-D-mannosamine. N-Acetylneuraminate <=> N-Acetyl-D-mannosamine + Pyruvate (R01811, EC 4.1.3.3). Catalysed by N-acetylneuraminate lyase: ETEC_3486.
* D-Glucose 1-phosphate <=> UDP-glucose. UTP + D-Glucose 1-phosphate <=> Diphosphate + UDP-glucose (R00289, EC 2.7.7.9). Catalysed by UTP--glucose-1-phosphate uridylyltransferase: ETEC_1340, ETEC_2185.
* N-Acetyl-alpha-D-glucosamine 1-phosphate => UDP-N-acetyl-alpha-D-glucosamine. UTP + N-Acetyl-alpha-D-glucosamine 1-phosphate <=> Diphosphate + UDP-N-acetyl-alpha-D-glucosamine (R00416, EC 2.7.7.23). Catalysed by bifunctional UDP-N-acetylglucosamine pyrophosphorylase / glucosamine-1-phosphate N-acetyltransferase: ETEC_4021.

Modules complete in this genome
* CMP-KDO biosynthesis, ribulose-5P => CMP-KDO (M00063)
* ADP-LDmanHep biosynthesis, sedoheptulose-7P => ADP-LDmanHep (M00064)
* Und-P-alpha-L-Ara4N biosynthesis, UDP-Glc => UDP-L-Ara4FN => Und-P-alpha-L-Ara4N (M00761)
* GDP-L-Fuc biosynthesis, GDP-Man => GDP-L-Fuc (M01016)
* UDP-ManNAcA biosynthesis, UDP-GlcNAc => UDP-ManNAcA (M01014)
* dTDP-D-Fuc4NAc biosynthesis, Glc-1P => dTDP-D-Fuc4NAc (M01025)
